NT5051 (franciscozorrilla/melanie_screen_GEMs): Amino Acid Metabolism
Organism: an organism or community that the file does not name
8 reactions and 5 genes.
The model file names no subsystems; reactions are grouped by the subsystem or pathway that their identifiers have in BiGG, VMH, KEGG or MetaCyc, so a group may be only a fragment of its pathway.

- L-Alanine + H2O + NAD+ → H+ + NADH + Ammonium + Pyruvate in the cytosol. L-alanine dehydrogenase (EC 1.4.1.1), encoded by NZ_JAHOKL010000004_1_136.
- L-Aspartate 4-semialdehyde + H+ + NADPH + Putrescine → H2O + NADP+ + Carboxyspermidine in the cytosol. Carboxyspermidine dehydrogenase (EC 1.5.1.43), encoded by NZ_JAHOKL010000004_1_177.
- H+ + Carboxyspermidine → CO2 + Spermidine in the cytosol. Carboxynorspermidine decarboxylase (EC 4.1.1.96), encoded by NZ_JAHOKL010000007_1_107.
- LL-2,6-Diaminoheptanedioate + 2-Oxoglutarate → L-Glutamate + H+ + H2O + 2,3,4,5-Tetrahydrodipicolinate in the cytosol. LL-diaminopimelate aminotransferase (EC 2.6.1.83), encoded by NZ_JAHOKL010000016_1_16.
- N2-Acetyl-L-ornithine + L-Glutamate ⇌ N-Acetyl-L-glutamate + Ornithine in the cytosol. Ornithine transacetylase (EC 2.3.1.35), no gene assigned.
- ATP + CoA + 4-Hydroxyphenylacetate → AMP + Diphosphate + 4 Hydroxyphenylacetyl CoA C29H42N7O18P3S in the cytosol. Phenylacetate-CoA ligase (hydroxyphenylacetate) (EC 6.2.1.-), encoded by NZ_JAHOKL010000007_1_131.
- ATP + CoA + Indole 3 acetate → AMP + Diphosphate + S-2-(indol-3-yl)acetyl-CoA in the cytosol. Phenylacetate-CoA ligase (indoleacetate), encoded by NZ_JAHOKL010000007_1_131.
- L-Homoserine + O-Phospho-L-serine → O-Phospho-L-homoserine + L-Serine in the cytosol. Phosphoserine:homoserine phosphotransferase, no gene assigned.